Tyrosine, Tryptophan, and Phenylalanine Metabolism in Helicobacter pullorum MIT 98 5489
Subsystem of EMBL GEMs Helicobacter pullorum MIT 98 5489, a genome-scale metabolic model of Helicobacter pullorum MIT 98 5489. It holds 19 reactions and 19 genes.
The model file names no subsystems; reactions are grouped by the subsystem or pathway that their identifiers have in BiGG, VMH, KEGG or MetaCyc, so a group may be only a fragment of its pathway.

1. 3-deoxy-D-arabino-heptulosonate 7-phosphate synthetase, EC 2.5.1.54
   D-Erythrose 4-phosphate + H2O + Phosphoenolpyruvate => 2-Dehydro-3-deoxy-D-arabino-heptonate 7-phosphate + Phosphate  (cytosol)
   Genes: WP_005021076.1

2. 3-dehydroquinate synthase, EC 4.2.3.4
   2-Dehydro-3-deoxy-D-arabino-heptonate 7-phosphate => 3-Dehydroquinate + Phosphate  (cytosol)
   Genes: aroB

3. 3-dehydroquinate dehydratase, irreversible, EC 4.2.1.10
   3-Dehydroquinate => 3-Dehydroshikimate + H2O  (cytosol)
   Genes: aroQ

4. Shikimate dehydrogenase, EC 1.1.1.282
   3-Dehydroshikimate + H+ + NADPH <=> NADP+ + Shikimate  (cytosol)
   Genes: WP_040500154.1

5. Shikimate kinase, EC 2.7.1.71
   ATP + Shikimate => ADP + H+ + Shikimate 5-phosphate  (cytosol)
   Genes: WP_005022367.1

6. 3-phosphoshikimate 1-carboxyvinyltransferase, EC 2.5.1.19
   Phosphoenolpyruvate + Shikimate 5-phosphate <=> 5-O-(1-Carboxyvinyl)-3-phosphoshikimate + Phosphate  (cytosol)
   Genes: WP_040499976.1

7. Chorismate synthase, EC 4.2.3.5
   5-O-(1-Carboxyvinyl)-3-phosphoshikimate => Chorismate + Phosphate  (cytosol)
   Genes: WP_005022845.1

8. Anthranilate synthase, EC 4.1.3.27
   Chorismate + L-Glutamine => Anthranilate + L-Glutamate + H+ + Pyruvate  (cytosol)
   Genes: WP_005022407.1 or WP_005023246.1

9. Anthranilate phosphoribosyltransferase, EC 2.4.2.18
   Anthranilate + 5-Phospho-alpha-D-ribose 1-diphosphate => Diphosphate + N-(5-Phospho-D-ribosyl)anthranilate  (cytosol)
   Genes: WP_005022407.1

10. Phosphoribosylanthranilate isomerase (irreversible), EC 5.3.1.24
   N-(5-Phospho-D-ribosyl)anthranilate => 1-(2-Carboxyphenylamino)-1-deoxy-D-ribulose 5-phosphate  (cytosol)
   Genes: WP_005023246.1

11. Indole-3-glycerol-phosphate synthase, EC 4.1.1.48
   1-(2-Carboxyphenylamino)-1-deoxy-D-ribulose 5-phosphate + H+ => C'-(3-Indolyl)-glycerol 3-phosphate + CO2 + H2O  (cytosol)
   Genes: WP_005022406.1 or WP_005023246.1

12. Tryptophan synthase (indoleglycerol phosphate), EC 4.2.1.20
   C'-(3-Indolyl)-glycerol 3-phosphate + L-Serine => Glyceraldehyde 3-phosphate + H2O + L-Tryptophan  (cytosol)
   Genes: WP_005022410.1 or (WP_005022410.1 and WP_040499992.1) or (WP_005023628.1 and WP_040499992.1)

13. Tryptophan synthase (indoleglycerol phosphate), EC 4.2.1.20
   C'-(3-Indolyl)-glycerol 3-phosphate => Glyceraldehyde 3-phosphate + Indole  (cytosol)
   Genes: WP_040499992.1

14. Tryptophan synthase (indole), EC 4.2.1.20
   Indole + L-Serine => H2O + L-Tryptophan  (cytosol)
   Genes: WP_005022410.1 or WP_005023628.1

15. Phenylalanine transaminase, EC 2.6.1.9
   2-Oxoglutarate + L-Phenylalanine <=> L-Glutamate + Phenylpyruvate  (cytosol)
   Genes: WP_005020676.1 or WP_005021562.1 or WP_005023215.1 or EL247_RS03100

16. Tyrosine transaminase, EC 2.6.1.1, 2.6.1.5, 2.6.1.57
   2-Oxoglutarate + L-Tyrosine <=> 3-(4-Hydroxyphenyl)pyruvate + L-Glutamate  (cytosol)
   Genes: WP_005020676.1 or WP_005021562.1 or WP_005023215.1

17. Chorismate mutase, EC 5.4.99.5
   Chorismate => Prephenate  (cytosol)
   Genes: pheA

18. Prephenate dehydrogenase, EC 1.3.1.12
   NAD+ + Prephenate => 3-(4-Hydroxyphenyl)pyruvate + CO2 + NADH  (cytosol)
   Genes: WP_005021410.1

19. Prephenate dehydratase, EC 4.2.1.91
   H+ + Prephenate => CO2 + H2O + Phenylpyruvate  (cytosol)
   Genes: pheA